Pathway: C5-Branched dibasic acid metabolism - Spiroplasma sp. TU-14
KEGG pathway spit00660
Organism: Spiroplasma sp. TU-14 (Prokaryotes > Bacteria > Mycoplasmatota > Spiroplasma)
The steps and any description are KEGG's general ones. This genome's genes are matched to them by orthology.
Class: Metabolism > Carbohydrate metabolism

Reactions:
Pyruvate => (S)-2-Acetolactate. (S)-2-Acetolactate + CO2 <=> 2 Pyruvate (R00226, EC 2.2.1.6). Catalysed by acetolactate synthase I/II/III large subunit: STU14_v1c10230.
(S)-2-Acetolactate => (R)-Acetoin. (S)-2-Acetolactate <=> (R)-Acetoin + CO2 (R02948, EC 4.1.1.5). Catalysed by acetolactate decarboxylase: alsD (STU14_v1c10220).
